Betaproteobacteria_bacterium (AuReMe/HoloInteract): pyruvate fermentation to isobutanol (engineered)
Organism: Betaproteobacteria bacterium
3 reactions and 4 genes.

1. acetolactate synthase small subunit (ACETOLACTSYN-RXN)
   H+ + 2 pyruvate => (S)-2-acetolactate + CO2  (cytosol)
   Genes: (IPN24_04745) or (IPN24_04740)

2. ketol-acid reductoisomerase (ACETOLACTREDUCTOISOM-RXN)
   (S)-2-acetolactate + NADPH + H+ => (2R)-2,3-dihydroxy-3-methylbutanoate + NADP+  (cytosol)
   Genes: IPN24_04735

3. dihydroxy-acid dehydratase (DIHYDROXYISOVALDEHYDRAT-RXN)
   (2R)-2,3-dihydroxy-3-methylbutanoate => 3-methyl-2-oxobutanoate + H2O  (cytosol)
   Genes: IPN24_19680